Transport, periplasmatic in Escherichia coli DEC12D (part 1 of 6)
Subsystem of AGORA2 Escherichia coli DEC12D, a genome-scale metabolic model of Escherichia coli DEC12D, version 2.01. It holds 1151 reactions.

- 1,5-Diaminopentane [extracellular space] ⇌ 1,5-Diaminopentane [periplasm]. 1,5-Diaminopentane diffusion extracellular to periplasm, no gene assigned.
- 1,5-Diaminopentane [cytosol] + H+ [periplasm] + L-lysine [periplasm] ⇌ 1,5-Diaminopentane [periplasm] + H+ [cytosol] + L-lysine [cytosol]. Lysine/Cadaverine antiporter, periplasmatic, no gene assigned.
- H+ [periplasm] + L-lysine [periplasm] ⇌ H+ [cytosol] + L-lysine [cytosol]. L-lysine reversible transport via proton symport, periplasmatic, no gene assigned.
- H+ [periplasm] + L-lysine [cytosol] → H+ [cytosol] + L-lysine [periplasm]. L-lysine transport out via proton antiport (cytoplasm to extracellular), periplasmatic, no gene assigned.
- L-lysine [extracellular space] ⇌ L-lysine [periplasm]. L-lysine diffusion extracellular to periplasm, no gene assigned.
- 1,5-Diaminopentane [cytosol] → 1,5-Diaminopentane [periplasm]. 1,5-Diaminopentane (cadaverine) export, periplasmatic, no gene assigned.
- 1-hydroxy S-ibuprofen-glucuronide [extracellular space] ⇌ 1-hydroxy S-ibuprofen-glucuronide [periplasm]. 1-hydroxy S-ibuprofen-glucuronide diffusion extracellular to periplasm, no gene assigned.
- 1-hydroxy S-ibuprofen-glucuronide [periplasm] + H+ [periplasm] → 1-hydroxy S-ibuprofen-glucuronide [cytosol] + H+ [cytosol]. Glucuronate transport in via proton symport (in),1-hydroxy S-ibuprofen-glucuronide, periplasmatic, no gene assigned.
- 1-hydroxy S-ibuprofen [cytosol] → 1-hydroxy S-ibuprofen [periplasm]. beta-glucuronidase reaction product export,1-hydroxy S-ibuprofen, periplasmatic, no gene assigned.
- 1-hydroxy S-ibuprofen [extracellular space] ⇌ 1-hydroxy S-ibuprofen [periplasm]. 1-hydroxy S-ibuprofen diffusion extracellular to periplasm, no gene assigned.
- 1-OH-midazolam-glucuronide [extracellular space] ⇌ 1-OH-midazolam-glucuronide [periplasm]. 1-OH-midazolam-glucuronide diffusion extracellular to periplasm, no gene assigned.
- 1-OH-midazolam-glucuronide [periplasm] + H+ [periplasm] → 1-OH-midazolam-glucuronide [cytosol] + H+ [cytosol]. Glucuronate transport in via proton symport 1-OH-midazolam-glucuronide, periplasmatic, no gene assigned.
- 1-OH-midazolam [cytosol] → 1-OH-midazolam [periplasm]. beta-glucuronidase reaction product export 1-OH-midazolam, periplasmatic, no gene assigned.
- 1-OH-midazolam [extracellular space] ⇌ 1-OH-midazolam [periplasm]. 1-OH-midazolam diffusion extracellular to periplasm, no gene assigned.
- 2-Dehydro-3-deoxy-D-gluconate [extracellular space] ⇌ 2-Dehydro-3-deoxy-D-gluconate [periplasm]. 2-Dehydro-3-deoxy-D-gluconate diffusion extracellular to periplasm, no gene assigned.
- 2-Dehydro-3-deoxy-D-gluconate [periplasm] + H+ [periplasm] ⇌ 2-Dehydro-3-deoxy-D-gluconate [cytosol] + H+ [cytosol]. 2-dehydro-3-deoxy-D-gluconate transport via proton symport, reversible, periplasmatic, no gene assigned.
- 2-Demethylmenaquinone 8 [extracellular space] ⇌ 2-Demethylmenaquinone 8 [periplasm]. 2-Demethylmenaquinone 8 diffusion extracellular to periplasm, no gene assigned.
- 2-Demethylmenaquinone 8 [periplasm] + ATP [cytosol] + H2O [cytosol] → 2-Demethylmenaquinone 8 [cytosol] + ADP [cytosol] + H+ [cytosol] + phosphate [cytosol]. 2-Demethylmenaquinone 8 uptake via ABC transporter, periplasmatic, no gene assigned.
- 2-hydroxy-atorvastatin-acyl-glucuronide [extracellular space] ⇌ 2-hydroxy-atorvastatin-acyl-glucuronide [periplasm]. 2-hydroxy-atorvastatin-acyl-glucuronide diffusion extracellular to periplasm, no gene assigned.
- 2-hydroxy-atorvastatin-acyl-glucuronide [periplasm] + H+ [periplasm] → 2-hydroxy-atorvastatin-acyl-glucuronide [cytosol] + H+ [cytosol]. Glucuronate transport in via proton symport 2-hydroxy-atorvastatin-acyl-glucuronide, periplasmatic, no gene assigned.
- 2-hydroxy-atorvastatin-acid / ortho-hydroxy-atorvastatin acid [cytosol] → 2-hydroxy-atorvastatin-acid / ortho-hydroxy-atorvastatin acid [periplasm]. beta-glucuronidase reaction product export 2-hydroxy-atorvastatin-acid / ortho-hydroxy-atorvastatin acid, periplasmatic, no gene assigned.
- 2-hydroxy-atorvastatin-acid / ortho-hydroxy-atorvastatin acid [extracellular space] ⇌ 2-hydroxy-atorvastatin-acid / ortho-hydroxy-atorvastatin acid [periplasm]. 2-hydroxy-atorvastatin-acid / ortho-hydroxy-atorvastatin acid diffusion extracellular to periplasm, no gene assigned.
- 2-hydroxy-atorvastatin-lactone-glucuronide [extracellular space] ⇌ 2-hydroxy-atorvastatin-lactone-glucuronide [periplasm]. 2-hydroxy-atorvastatin-lactone-glucuronide diffusion extracellular to periplasm, no gene assigned.
- 2-hydroxy-atorvastatin-lactone-glucuronide [periplasm] + H+ [periplasm] → 2-hydroxy-atorvastatin-lactone-glucuronide [cytosol] + H+ [cytosol]. Glucuronate transport in via proton symport 2-hydroxy-atorvastatin-lactone-glucuronide, periplasmatic, no gene assigned.
- 2-hydroxy-atorvastatin-lactone / ortho-hydroxy-atorvastatin lactone [cytosol] → 2-hydroxy-atorvastatin-lactone / ortho-hydroxy-atorvastatin lactone [periplasm]. beta-glucuronidase reaction product export 2-hydroxy-atorvastatin-lactone / ortho-hydroxy-atorvastatin lactone, periplasmatic, no gene assigned.
- 2-hydroxy-atorvastatin-lactone / ortho-hydroxy-atorvastatin lactone [extracellular space] ⇌ 2-hydroxy-atorvastatin-lactone / ortho-hydroxy-atorvastatin lactone [periplasm]. 2-hydroxy-atorvastatin-lactone / ortho-hydroxy-atorvastatin lactone diffusion extracellular to periplasm, no gene assigned.
- 2-hydroxy S-ibuprofen-glucuronide [extracellular space] ⇌ 2-hydroxy S-ibuprofen-glucuronide [periplasm]. 2-hydroxy S-ibuprofen-glucuronide diffusion extracellular to periplasm, no gene assigned.
- 2-hydroxy S-ibuprofen-glucuronide [periplasm] + H+ [periplasm] → 2-hydroxy S-ibuprofen-glucuronide [cytosol] + H+ [cytosol]. Glucuronate transport in via proton symport (in),2-hydroxy S-ibuprofen-glucuronide, periplasmatic, no gene assigned.
- 2-hydroxy-S-ibuprofen [cytosol] → 2-hydroxy-S-ibuprofen [periplasm]. beta-glucuronidase reaction product export,2-hydroxy-S-ibuprofen, periplasmatic, no gene assigned.
- 2-hydroxy-S-ibuprofen [extracellular space] ⇌ 2-hydroxy-S-ibuprofen [periplasm]. 2-hydroxy-S-ibuprofen diffusion extracellular to periplasm, no gene assigned.
- 2-Hydroxyphenylacetate [extracellular space] ⇌ 2-Hydroxyphenylacetate [periplasm]. 2-Hydroxyphenylacetate diffusion extracellular to periplasm, no gene assigned.
- 2-Hydroxyphenylacetate [periplasm] + H+ [periplasm] ⇌ 2-Hydroxyphenylacetate [cytosol] + H+ [cytosol]. 2-Hydroxyphenylacetate transport in via proton symport reversible, periplasmatic, no gene assigned.
- 2-Oxobutanoate [extracellular space] ⇌ 2-Oxobutanoate [periplasm]. 2-Oxobutanoate diffusion extracellular to periplasm, no gene assigned.
- 2-Oxobutanoate [periplasm] + H+ [periplasm] ⇌ 2-Oxobutanoate [cytosol] + H+ [cytosol]. 2-Oxobutanoate transport via proton symport, reversible, periplasmatic, no gene assigned.
- 2-Hydroxy Carbamazepine Glucuronide [extracellular space] ⇌ 2-Hydroxy Carbamazepine Glucuronide [periplasm]. 2-Hydroxy Carbamazepine Glucuronide diffusion extracellular to periplasm, no gene assigned.
- 2-Hydroxy Carbamazepine Glucuronide [periplasm] + H+ [periplasm] → 2-Hydroxy Carbamazepine Glucuronide [cytosol] + H+ [cytosol]. Glucuronate transport in via proton symport 2-Hydroxy Carbamazepine Glucuronide, periplasmatic, no gene assigned.
- 2-Hydroxycarbamazepine [cytosol] → 2-Hydroxycarbamazepine [periplasm]. beta-glucuronidase reaction product export 2-Hydroxycarbamazepine, periplasmatic, no gene assigned.
- 2-Hydroxycarbamazepine [extracellular space] ⇌ 2-Hydroxycarbamazepine [periplasm]. 2-Hydroxycarbamazepine diffusion extracellular to periplasm, no gene assigned.
- 2-Hydroxymetronidazole Glucuronide [extracellular space] ⇌ 2-Hydroxymetronidazole Glucuronide [periplasm]. 2-Hydroxymetronidazole Glucuronide diffusion extracellular to periplasm, no gene assigned.
- 2-Hydroxymetronidazole Glucuronide [periplasm] + H+ [periplasm] → 2-Hydroxymetronidazole Glucuronide [cytosol] + H+ [cytosol]. Glucuronate transport in via proton symport 2-Hydroxymetronidazole Glucuronide, periplasmatic, no gene assigned.
- 2-Hydroxymetronidazole [cytosol] → 2-Hydroxymetronidazole [periplasm]. beta-glucuronidase reaction product export 2-Hydroxymetronidazole, periplasmatic, no gene assigned.
- 2-Hydroxymetronidazole [extracellular space] ⇌ 2-Hydroxymetronidazole [periplasm]. 2-Hydroxymetronidazole diffusion extracellular to periplasm, no gene assigned.
- L-dopa [extracellular space] ⇌ L-dopa [periplasm]. L-dopa diffusion extracellular to periplasm, no gene assigned.
- L-dopa [periplasm] + Dopamine [cytosol] ⇌ L-dopa [cytosol] + Dopamine [periplasm]. L-Dopa/Dopamine antiport, periplasmatic, no gene assigned.
- Dopamine [extracellular space] ⇌ Dopamine [periplasm]. Dopamine diffusion extracellular to periplasm, no gene assigned.
- 3-hydroxy S-ibuprofen-glucuronide [extracellular space] ⇌ 3-hydroxy S-ibuprofen-glucuronide [periplasm]. 3-hydroxy S-ibuprofen-glucuronide diffusion extracellular to periplasm, no gene assigned.
- 3-hydroxy S-ibuprofen-glucuronide [periplasm] + H+ [periplasm] → 3-hydroxy S-ibuprofen-glucuronide [cytosol] + H+ [cytosol]. Glucuronate transport in via proton symport (in),3-hydroxy S-ibuprofen-glucuronide, periplasmatic, no gene assigned.
- 3-hydroxy S-ibuprofen [cytosol] → 3-hydroxy S-ibuprofen [periplasm]. beta-glucuronidase reaction product export,3-hydroxy S-ibuprofen, periplasmatic, no gene assigned.
- 3-hydroxy S-ibuprofen [extracellular space] ⇌ 3-hydroxy S-ibuprofen [periplasm]. 3-hydroxy S-ibuprofen diffusion extracellular to periplasm, no gene assigned.
- 3-methoxy-acetaminophen [cytosol] → 3-methoxy-acetaminophen [periplasm]. beta-glucuronidase reaction product export 3-methoxy-acetaminophen, periplasmatic, no gene assigned.
- 3-methoxy-acetaminophen [extracellular space] ⇌ 3-methoxy-acetaminophen [periplasm]. 3-methoxy-acetaminophen diffusion extracellular to periplasm, no gene assigned.
- 3-Hydroxy Carbamazepine Glucuronide [extracellular space] ⇌ 3-Hydroxy Carbamazepine Glucuronide [periplasm]. 3-Hydroxy Carbamazepine Glucuronide diffusion extracellular to periplasm, no gene assigned.
- 3-Hydroxy Carbamazepine Glucuronide [periplasm] + H+ [periplasm] → 3-Hydroxy Carbamazepine Glucuronide [cytosol] + H+ [cytosol]. Glucuronate transport in via proton symport 3-Hydroxy Carbamazepine Glucuronide, periplasmatic, no gene assigned.
- 3-Hydroxycarbamazepine [cytosol] → 3-Hydroxycarbamazepine [periplasm]. beta-glucuronidase reaction product export 3-Hydroxycarbamazepine, periplasmatic, no gene assigned.
- 3-Hydroxycarbamazepine [extracellular space] ⇌ 3-Hydroxycarbamazepine [periplasm]. 3-Hydroxycarbamazepine diffusion extracellular to periplasm, no gene assigned.
- 3-Hydroxydesloratadine Glucuronide [extracellular space] ⇌ 3-Hydroxydesloratadine Glucuronide [periplasm]. 3-Hydroxydesloratadine Glucuronide diffusion extracellular to periplasm, no gene assigned.
- 3-Hydroxydesloratadine Glucuronide [periplasm] + H+ [periplasm] → 3-Hydroxydesloratadine Glucuronide [cytosol] + H+ [cytosol]. Glucuronate transport in via proton symport 3-Hydroxydesloratadine Glucuronide, periplasmatic, no gene assigned.
- 3-Hydroxydesloratadine [cytosol] → 3-Hydroxydesloratadine [periplasm]. beta-glucuronidase reaction product export 3-Hydroxydesloratadine, periplasmatic, no gene assigned.
- 3-Hydroxydesloratadine [extracellular space] ⇌ 3-Hydroxydesloratadine [periplasm]. 3-Hydroxydesloratadine diffusion extracellular to periplasm, no gene assigned.
- 3-Hydroxy N-Desethylamiodarone Glucuronide (3-Hydroxy_MDEA_Glc) (M15) [extracellular space] ⇌ 3-Hydroxy N-Desethylamiodarone Glucuronide (3-Hydroxy_MDEA_Glc) (M15) [periplasm]. 3-Hydroxy N-Desethylamiodarone Glucuronide (3-Hydroxy_MDEA_Glc) (M15) diffusion extracellular to periplasm, no gene assigned.
- 3-Hydroxy N-Desethylamiodarone Glucuronide (3-Hydroxy_MDEA_Glc) (M15) [periplasm] + H+ [periplasm] → 3-Hydroxy N-Desethylamiodarone Glucuronide (3-Hydroxy_MDEA_Glc) (M15) [cytosol] + H+ [cytosol]. Glucuronate transport in via proton symport 3-Hydroxy N-Desethylamiodarone Glucuronide (3-Hydroxy_MDEA_Glc) (M15), periplasmatic, no gene assigned.
- 3-Hydroxy N-Desethylamiodarone (3-Hydroxy_MDEA) (M8) [cytosol] → 3-Hydroxy N-Desethylamiodarone (3-Hydroxy_MDEA) (M8) [periplasm]. beta-glucuronidase reaction product export 3-Hydroxy N-Desethylamiodarone (3-Hydroxy_MDEA) (M8), periplasmatic, no gene assigned.
- 3-Hydroxy N-Desethylamiodarone (3-Hydroxy_MDEA) (M8) [extracellular space] ⇌ 3-Hydroxy N-Desethylamiodarone (3-Hydroxy_MDEA) (M8) [periplasm]. 3-Hydroxy N-Desethylamiodarone (3-Hydroxy_MDEA) (M8) diffusion extracellular to periplasm, no gene assigned.
- 3-Hydroxymorphinan O-Glucuronide [extracellular space] ⇌ 3-Hydroxymorphinan O-Glucuronide [periplasm]. 3-Hydroxymorphinan O-Glucuronide diffusion extracellular to periplasm, no gene assigned.
- 3-Hydroxymorphinan O-Glucuronide [periplasm] + H+ [periplasm] → 3-Hydroxymorphinan O-Glucuronide [cytosol] + H+ [cytosol]. Glucuronate transport in via proton symport 3-Hydroxymorphinan O-Glucuronide, periplasmatic, no gene assigned.
- 3-Hydroxymorphinan [cytosol] → 3-Hydroxymorphinan [periplasm]. beta-glucuronidase reaction product export 3-Hydroxymorphinan, periplasmatic, no gene assigned.
- 3-Hydroxymorphinan [extracellular space] ⇌ 3-Hydroxymorphinan [periplasm]. 3-Hydroxymorphinan diffusion extracellular to periplasm, no gene assigned.
- 4-Aminobutanoate [extracellular space] ⇌ 4-Aminobutanoate [periplasm]. 4-Aminobutanoate diffusion extracellular to periplasm, no gene assigned.
- 4-Aminobutanoate [periplasm] + H+ [periplasm] → 4-Aminobutanoate [cytosol] + H+ [cytosol]. 4-aminobutyrate reversible transport in via proton symport, irreversible, periplasmatic, no gene assigned.
- 4-Aminobutanoate [cytosol] + L-glutamate [periplasm] ⇌ 4-Aminobutanoate [periplasm] + L-glutamate [cytosol]. 4-aminobutyrate/glutamate antiport, periplasmatic, no gene assigned.
- 4-Aminobenzoate [extracellular space] ⇌ 4-Aminobenzoate [periplasm]. 4-Aminobenzoate diffusion extracellular to periplasm, no gene assigned.
- 4-Aminobenzoate [periplasm] + H+ [periplasm] → 4-Aminobenzoate [cytosol] + H+ [cytosol]. 4-aminobenzoic acid transport via proton symport, periplasmatic, no gene assigned.
- 4-Dehydroxytempol 1-O-Glucuronide [extracellular space] ⇌ 4-Dehydroxytempol 1-O-Glucuronide [periplasm]. 4-Dehydroxytempol 1-O-Glucuronide diffusion extracellular to periplasm, no gene assigned.
- 4-Dehydroxytempol 1-O-Glucuronide [periplasm] + H+ [periplasm] → 4-Dehydroxytempol 1-O-Glucuronide [cytosol] + H+ [cytosol]. Glucuronate transport in via proton symport 4-Dehydroxytempol 1-O-Glucuronide, periplasmatic, no gene assigned.
- 4-Dehydroxytempol [cytosol] → 4-Dehydroxytempol [periplasm]. beta-glucuronidase reaction product export 4-Dehydroxytempol, periplasmatic, no gene assigned.
- 4-Dehydroxytempol [extracellular space] ⇌ 4-Dehydroxytempol [periplasm]. 4-Dehydroxytempol diffusion extracellular to periplasm, no gene assigned.
- 4-OH-midazolam-glucuronide [extracellular space] ⇌ 4-OH-midazolam-glucuronide [periplasm]. 4-OH-midazolam-glucuronide diffusion extracellular to periplasm, no gene assigned.
- 4-OH-midazolam-glucuronide [periplasm] + H+ [periplasm] → 4-OH-midazolam-glucuronide [cytosol] + H+ [cytosol]. Glucuronate transport in via proton symport 4-OH-midazolam-glucuronide, periplasmatic, no gene assigned.
- (4-hydroxyphenyl)acetaldehyde [extracellular space] ⇌ (4-hydroxyphenyl)acetaldehyde [periplasm]. (4-hydroxyphenyl)acetaldehyde diffusion extracellular to periplasm, no gene assigned.
- (4-hydroxyphenyl)acetaldehyde [periplasm] + H+ [periplasm] ⇌ (4-hydroxyphenyl)acetaldehyde [cytosol] + H+ [cytosol]. (4-hydroxyphenyl)acetaldehyde transport in via proton symport reversible, periplasmatic, no gene assigned.
- 4-OH-midazolam [cytosol] → 4-OH-midazolam [periplasm]. beta-glucuronidase reaction product export 4-OH-midazolam, periplasmatic, no gene assigned.
- 4-OH-midazolam [extracellular space] ⇌ 4-OH-midazolam [periplasm]. 4-OH-midazolam diffusion extracellular to periplasm, no gene assigned.
- 4-Hydroxydiclofenac Glucuronide [extracellular space] ⇌ 4-Hydroxydiclofenac Glucuronide [periplasm]. 4-Hydroxydiclofenac Glucuronide diffusion extracellular to periplasm, no gene assigned.
- 4-Hydroxydiclofenac Glucuronide [periplasm] + H+ [periplasm] → 4-Hydroxydiclofenac Glucuronide [cytosol] + H+ [cytosol]. Glucuronate transport in via proton symport 4-Hydroxydiclofenac Glucuronide, periplasmatic, no gene assigned.
- 4-Hydroxydiclofenac [cytosol] → 4-Hydroxydiclofenac [periplasm]. beta-glucuronidase reaction product export 4-Hydroxydiclofenac, periplasmatic, no gene assigned.
- 4-Hydroxydiclofenac [extracellular space] ⇌ 4-Hydroxydiclofenac [periplasm]. 4-Hydroxydiclofenac diffusion extracellular to periplasm, no gene assigned.
- 4-Hydroxybenzyl Ketoprofen Glucuronide [extracellular space] ⇌ 4-Hydroxybenzyl Ketoprofen Glucuronide [periplasm]. 4-Hydroxybenzyl Ketoprofen Glucuronide diffusion extracellular to periplasm, no gene assigned.
- 4-Hydroxybenzyl Ketoprofen Glucuronide [periplasm] + H+ [periplasm] → 4-Hydroxybenzyl Ketoprofen Glucuronide [cytosol] + H+ [cytosol]. Glucuronate transport in via proton symport 4-Hydroxybenzyl Ketoprofen Glucuronide, periplasmatic, no gene assigned.
- 4-Hydroxybenzyl Ketoprofen [cytosol] → 4-Hydroxybenzyl Ketoprofen [periplasm]. beta-glucuronidase reaction product export 4-Hydroxybenzyl Ketoprofen, periplasmatic, no gene assigned.
- 4-Hydroxybenzyl Ketoprofen [extracellular space] ⇌ 4-Hydroxybenzyl Ketoprofen [periplasm]. 4-Hydroxybenzyl Ketoprofen diffusion extracellular to periplasm, no gene assigned.
- 4-Hydroxy Levamisole Glucuronide [extracellular space] ⇌ 4-Hydroxy Levamisole Glucuronide [periplasm]. 4-Hydroxy Levamisole Glucuronide diffusion extracellular to periplasm, no gene assigned.
- 4-Hydroxy Levamisole Glucuronide [periplasm] + H+ [periplasm] → 4-Hydroxy Levamisole Glucuronide [cytosol] + H+ [cytosol]. Glucuronate transport in via proton symport 4-Hydroxy Levamisole Glucuronide, periplasmatic, no gene assigned.
- 4-Hydroxy Levamisole (M1) [cytosol] → 4-Hydroxy Levamisole (M1) [periplasm]. beta-glucuronidase reaction product export 4-Hydroxy Levamisole (M1), periplasmatic, no gene assigned.
- 4-Hydroxy Levamisole (M1) [extracellular space] ⇌ 4-Hydroxy Levamisole (M1) [periplasm]. 4-Hydroxy Levamisole (M1) diffusion extracellular to periplasm, no gene assigned.
- 4-Hydroxymethamphetamine Glucuronide [extracellular space] ⇌ 4-Hydroxymethamphetamine Glucuronide [periplasm]. 4-Hydroxymethamphetamine Glucuronide diffusion extracellular to periplasm, no gene assigned.
- 4-Hydroxymethamphetamine Glucuronide [periplasm] + H+ [periplasm] → 4-Hydroxymethamphetamine Glucuronide [cytosol] + H+ [cytosol]. Glucuronate transport in via proton symport 4-Hydroxymethamphetamine Glucuronide, periplasmatic, no gene assigned.
- 4-Hydroxymethamphetamine [cytosol] → 4-Hydroxymethamphetamine [periplasm]. beta-glucuronidase reaction product export 4-Hydroxymethamphetamine, periplasmatic, no gene assigned.
- 4-Hydroxymethamphetamine [extracellular space] ⇌ 4-Hydroxymethamphetamine [periplasm]. 4-Hydroxymethamphetamine diffusion extracellular to periplasm, no gene assigned.
- 4-Hydroxypropranolol Glucuronide [extracellular space] ⇌ 4-Hydroxypropranolol Glucuronide [periplasm]. 4-Hydroxypropranolol Glucuronide diffusion extracellular to periplasm, no gene assigned.
- 4-Hydroxypropranolol Glucuronide [periplasm] + H+ [periplasm] → 4-Hydroxypropranolol Glucuronide [cytosol] + H+ [cytosol]. Glucuronate transport in via proton symport 4-Hydroxypropranolol Glucuronide, periplasmatic, no gene assigned.
- 4-Hydroxypropanolol [cytosol] → 4-Hydroxypropanolol [periplasm]. beta-glucuronidase reaction product export 4-Hydroxypropanolol, periplasmatic, no gene assigned.
- 4-Hydroxypropanolol [extracellular space] ⇌ 4-Hydroxypropanolol [periplasm]. 4-Hydroxypropanolol diffusion extracellular to periplasm, no gene assigned.
- 4-Hydroxy Triazolam Glucuronide [extracellular space] ⇌ 4-Hydroxy Triazolam Glucuronide [periplasm]. 4-Hydroxy Triazolam Glucuronide diffusion extracellular to periplasm, no gene assigned.
- 4-Hydroxy Triazolam Glucuronide [periplasm] + H+ [periplasm] → 4-Hydroxy Triazolam Glucuronide [cytosol] + H+ [cytosol]. Glucuronate transport in via proton symport 4-Hydroxy Triazolam Glucuronide, periplasmatic, no gene assigned.
- 4-Hydroxytriazolam [cytosol] → 4-Hydroxytriazolam [periplasm]. beta-glucuronidase reaction product export 4-Hydroxytriazolam, periplasmatic, no gene assigned.
- 4-Hydroxytriazolam [extracellular space] ⇌ 4-Hydroxytriazolam [periplasm]. 4-Hydroxytriazolam diffusion extracellular to periplasm, no gene assigned.
- 4-Hydroxyvoriconazole Glucuronide [extracellular space] ⇌ 4-Hydroxyvoriconazole Glucuronide [periplasm]. 4-Hydroxyvoriconazole Glucuronide diffusion extracellular to periplasm, no gene assigned.
- 4-Hydroxyvoriconazole Glucuronide [periplasm] + H+ [periplasm] → 4-Hydroxyvoriconazole Glucuronide [cytosol] + H+ [cytosol]. Glucuronate transport in via proton symport 4-Hydroxyvoriconazole Glucuronide, periplasmatic, no gene assigned.
- 4-Hydroxyvoriconazole [cytosol] → 4-Hydroxyvoriconazole [periplasm]. beta-glucuronidase reaction product export 4-Hydroxyvoriconazole, periplasmatic, no gene assigned.
- 4-Hydroxyvoriconazole [extracellular space] ⇌ 4-Hydroxyvoriconazole [periplasm]. 4-Hydroxyvoriconazole diffusion extracellular to periplasm, no gene assigned.
- 5-Aminosalicylic Acid (Mesalamine) [extracellular space] ⇌ 5-Aminosalicylic Acid (Mesalamine) [periplasm]. 5-aminosalicylic acid (Mesalamine) diffusion extracellular to periplasm, no gene assigned.
- 5-Aminosalicylic Acid (Mesalamine) [periplasm] ⇌ 5-Aminosalicylic Acid (Mesalamine) [cytosol]. 5-aminosalicylic acid permease, periplasmatic, no gene assigned.
- 5-Fluorouracil [extracellular space] ⇌ 5-Fluorouracil [periplasm]. 5-Fluorouracil diffusion extracellular to periplasm, no gene assigned.
- 5-Fluorouracil [periplasm] ⇌ 5-Fluorouracil [cytosol]. 5-Fluorouracil transport via Faciliated Diffusion, periplasmatic, no gene assigned.
- 5-Methyltetrahydrofolate [extracellular space] ⇌ 5-Methyltetrahydrofolate [periplasm]. 5-Methyltetrahydrofolate diffusion extracellular to periplasm, no gene assigned.
- 5-hydroxy-fluvastatin-glucuronide [extracellular space] ⇌ 5-hydroxy-fluvastatin-glucuronide [periplasm]. 5-hydroxy-fluvastatin-glucuronide diffusion extracellular to periplasm, no gene assigned.
- 5-hydroxy-fluvastatin-glucuronide [periplasm] + H+ [periplasm] → 5-hydroxy-fluvastatin-glucuronide [cytosol] + H+ [cytosol]. Glucuronate transport in via proton symport 5-hydroxy-fluvastatin-glucuronide, periplasmatic, no gene assigned.
- 5-hydroxy-fluvastatin [cytosol] → 5-hydroxy-fluvastatin [periplasm]. beta-glucuronidase reaction product export 5-hydroxy-fluvastatin, periplasmatic, no gene assigned.
- 5-hydroxy-fluvastatin [extracellular space] ⇌ 5-hydroxy-fluvastatin [periplasm]. 5-hydroxy-fluvastatin diffusion extracellular to periplasm, no gene assigned.
- 5-Hydroxy-Sulfapyridine-O-Glucuronide [extracellular space] ⇌ 5-Hydroxy-Sulfapyridine-O-Glucuronide [periplasm]. 5-Hydroxy-Sulfapyridine-O-Glucuronide diffusion extracellular to periplasm, no gene assigned.
- 5-Hydroxy-Sulfapyridine-O-Glucuronide [periplasm] + H+ [periplasm] → 5-Hydroxy-Sulfapyridine-O-Glucuronide [cytosol] + H+ [cytosol]. Glucuronate transport in via proton symport 5-Hydroxy-Sulfapyridine-O-Glucuronide, periplasmatic, no gene assigned.
- 5-Hydroxy-Sulfapyridine [cytosol] → 5-Hydroxy-Sulfapyridine [periplasm]. beta-glucuronidase reaction product export 5-Hydroxy-Sulfapyridine, periplasmatic, no gene assigned.
- 5-Hydroxy-Sulfapyridine [extracellular space] ⇌ 5-Hydroxy-Sulfapyridine [periplasm]. 5-Hydroxy-Sulfapyridine diffusion extracellular to periplasm, no gene assigned.
- 6-beta-OH-gliclazide-glucuronide [extracellular space] ⇌ 6-beta-OH-gliclazide-glucuronide [periplasm]. 6-beta-OH-gliclazide-glucuronide diffusion extracellular to periplasm, no gene assigned.
- 6-beta-OH-gliclazide-glucuronide [periplasm] + H+ [periplasm] → 6-beta-OH-gliclazide-glucuronide [cytosol] + H+ [cytosol]. Glucuronate transport in via proton symport 6-beta-OH-gliclazide-glucuronide, periplasmatic, no gene assigned.
- 6-beta-OH-gliclazide [cytosol] → 6-beta-OH-gliclazide [periplasm]. beta-glucuronidase reaction product export 6-beta-OH-gliclazide, periplasmatic, no gene assigned.
- 6-beta-OH-gliclazide [extracellular space] ⇌ 6-beta-OH-gliclazide [periplasm]. 6-beta-OH-gliclazide diffusion extracellular to periplasm, no gene assigned.
- 6-hydroxy-fluvastatin-glucuronide [extracellular space] ⇌ 6-hydroxy-fluvastatin-glucuronide [periplasm]. 6-hydroxy-fluvastatin-glucuronide diffusion extracellular to periplasm, no gene assigned.
- 6-hydroxy-fluvastatin-glucuronide [periplasm] + H+ [periplasm] → 6-hydroxy-fluvastatin-glucuronide [cytosol] + H+ [cytosol]. Glucuronate transport in via proton symport 6-hydroxy-fluvastatin-glucuronide, periplasmatic, no gene assigned.
- 6-hydroxy-fluvastatin [cytosol] → 6-hydroxy-fluvastatin [periplasm]. beta-glucuronidase reaction product export 6-hydroxy-fluvastatin, periplasmatic, no gene assigned.
- 6-hydroxy-fluvastatin [extracellular space] ⇌ 6-hydroxy-fluvastatin [periplasm]. 6-hydroxy-fluvastatin diffusion extracellular to periplasm, no gene assigned.
- 7-Aminoclonazepam [extracellular space] ⇌ 7-Aminoclonazepam [periplasm]. 7-Aminoclonazepam diffusion extracellular to periplasm, no gene assigned.
- 7-beta-OH-gliclazide-glucuronide [extracellular space] ⇌ 7-beta-OH-gliclazide-glucuronide [periplasm]. 7-beta-OH-gliclazide-glucuronide diffusion extracellular to periplasm, no gene assigned.
- 7-beta-OH-gliclazide-glucuronide [periplasm] + H+ [periplasm] → 7-beta-OH-gliclazide-glucuronide [cytosol] + H+ [cytosol]. Glucuronate transport in via proton symport (in),7-beta-OH-gliclazide-glucuronide, periplasmatic, no gene assigned.
- 7-beta-OH-gliclazide [cytosol] → 7-beta-OH-gliclazide [periplasm]. beta-glucuronidase reaction product export,7-beta-OH-gliclazide, periplasmatic, no gene assigned.
- 7-beta-OH-gliclazide [extracellular space] ⇌ 7-beta-OH-gliclazide [periplasm]. 7-beta-OH-gliclazide diffusion extracellular to periplasm, no gene assigned.
- 7-Dehydrochenodeoxycholate [extracellular space] ⇌ 7-Dehydrochenodeoxycholate [periplasm]. 7-Dehydrochenodeoxycholate diffusion extracellular to periplasm, no gene assigned.
- 3alpha,12alpha-Dihydroxy-7-oxo-5beta-cholanate [extracellular space] ⇌ 3alpha,12alpha-Dihydroxy-7-oxo-5beta-cholanate [periplasm]. 3alpha,12alpha-Dihydroxy-7-oxo-5beta-cholanate diffusion extracellular to periplasm, no gene assigned.
- 3alpha,12alpha-Dihydroxy-7-oxo-5beta-cholanate [periplasm] + H+ [periplasm] ⇌ 3alpha,12alpha-Dihydroxy-7-oxo-5beta-cholanate [cytosol] + H+ [cytosol]. Bile acid transport, 7-Dehydrocholate, periplasmatic, no gene assigned.
- 7-hydroxy-Efavirenz Glucuronide [extracellular space] ⇌ 7-hydroxy-Efavirenz Glucuronide [periplasm]. 7-hydroxy-Efavirenz Glucuronide diffusion extracellular to periplasm, no gene assigned.
- 7-hydroxy-Efavirenz Glucuronide [periplasm] + H+ [periplasm] → 7-hydroxy-Efavirenz Glucuronide [cytosol] + H+ [cytosol]. Glucuronate transport in via proton symport 7-hydroxy-Efavirenz Glucuronide, periplasmatic, no gene assigned.
- 7-hydroxy-Efavirenz [cytosol] → 7-hydroxy-Efavirenz [periplasm]. beta-glucuronidase reaction product export 7-hydroxy-Efavirenz, periplasmatic, no gene assigned.
- 7-hydroxy-Efavirenz [extracellular space] ⇌ 7-hydroxy-Efavirenz [periplasm]. 7-hydroxy-Efavirenz diffusion extracellular to periplasm, no gene assigned.
- 8,14-Dihydroxyefavirenz Glucuronide [extracellular space] ⇌ 8,14-Dihydroxyefavirenz Glucuronide [periplasm]. 8,14-Dihydroxyefavirenz Glucuronide diffusion extracellular to periplasm, no gene assigned.
- 8,14-Dihydroxyefavirenz Glucuronide [periplasm] + H+ [periplasm] → 8,14-Dihydroxyefavirenz Glucuronide [cytosol] + H+ [cytosol]. Glucuronate transport in via proton symport 8 14-Dihydroxyefavirenz Glucuronide, periplasmatic, no gene assigned.
- 8,14-Dihydroxyefavirenz [cytosol] → 8,14-Dihydroxyefavirenz [periplasm]. beta-glucuronidase reaction product export 8 14-Dihydroxyefavirenz, periplasmatic, no gene assigned.
- 8,14-Dihydroxyefavirenz [extracellular space] ⇌ 8,14-Dihydroxyefavirenz [periplasm]. 8,14-Dihydroxyefavirenz diffusion extracellular to periplasm, no gene assigned.
- 8-hydroxy-Efavirenz Glucuronide [extracellular space] ⇌ 8-hydroxy-Efavirenz Glucuronide [periplasm]. 8-hydroxy-Efavirenz Glucuronide diffusion extracellular to periplasm, no gene assigned.
- 8-hydroxy-Efavirenz Glucuronide [periplasm] + H+ [periplasm] → 8-hydroxy-Efavirenz Glucuronide [cytosol] + H+ [cytosol]. Glucuronate transport in via proton symport 8-hydroxy-Efavirenz Glucuronide, periplasmatic, no gene assigned.
- 8-hydroxy-Efavirenz [cytosol] → 8-hydroxy-Efavirenz [periplasm]. beta-glucuronidase reaction product export 8-hydroxy-Efavirenz, periplasmatic, no gene assigned.
- 8-hydroxy-Efavirenz [extracellular space] ⇌ 8-hydroxy-Efavirenz [periplasm]. 8-hydroxy-Efavirenz diffusion extracellular to periplasm, no gene assigned.
- N-Acetyl-5-Aminosalicylic Acid [cytosol] ⇌ N-Acetyl-5-Aminosalicylic Acid [periplasm]. N-Acetyl-5-Aminosalicylic Acid permease, periplasmatic, no gene assigned.
- N-Acetyl-5-Aminosalicylic Acid [extracellular space] ⇌ N-Acetyl-5-Aminosalicylic Acid [periplasm]. N-Acetyl-5-Aminosalicylic Acid diffusion extracellular to periplasm, no gene assigned.
- Acetaldehyde [extracellular space] ⇌ Acetaldehyde [periplasm]. acetaldehyde diffusion extracellular to periplasm, no gene assigned.
- Acetaldehyde [periplasm] ⇌ Acetaldehyde [cytosol]. Acetaldehyde Reversible Transport, periplasmatic, no gene assigned.
- N-acetyl-D-glucosamine [extracellular space] ⇌ N-acetyl-D-glucosamine [periplasm]. N-acetyl-D-glucosamine diffusion extracellular to periplasm, no gene assigned.
- N-acetyl-D-glucosamine [periplasm] + Phosphoenolpyruvate [cytosol] → N-acetyl-D-glucosamine 6-phosphate(2-) [cytosol] + Pyruvate [cytosol]. N-Acetyl-D-glucosamine transport via PEP:Pyr PTS, periplasmatic, no gene assigned.
- N-Acetylisoniazid [cytosol] ⇌ N-Acetylisoniazid [periplasm]. N-Acetylisoniazid permease, periplasmatic, no gene assigned.
- N-Acetylisoniazid [extracellular space] ⇌ N-Acetylisoniazid [periplasm]. N-Acetylisoniazid diffusion extracellular to periplasm, no gene assigned.
- Acetaminophen glucuronide [extracellular space] ⇌ Acetaminophen glucuronide [periplasm]. Acetaminophen glucuronide diffusion extracellular to periplasm, no gene assigned.
- Acetaminophen glucuronide [periplasm] + H+ [periplasm] → Acetaminophen glucuronide [cytosol] + H+ [cytosol]. Glucuronate transport in via proton symport Acetaminophen glucuronide, periplasmatic, no gene assigned.
- Acetaminophen Glucuronide [extracellular space] ⇌ Acetaminophen Glucuronide [periplasm]. Acetaminophen Glucuronide diffusion extracellular to periplasm, no gene assigned.
- Acetaminophen Glucuronide [periplasm] + H+ [periplasm] → Acetaminophen Glucuronide [cytosol] + H+ [cytosol]. Glucuronate transport in via proton symport Acetaminophen Glucuronide, periplasmatic, no gene assigned.
- acetaminophen/ paracetamol [cytosol] → acetaminophen/ paracetamol [periplasm]. beta-glucuronidase reaction product export Acetaminophen, periplasmatic, no gene assigned.
- acetaminophen/ paracetamol [extracellular space] ⇌ acetaminophen/ paracetamol [periplasm]. acetaminophen/ paracetamol diffusion extracellular to periplasm, no gene assigned.
- Acetyl 4-Aminobenzoylglycine Glucuronide [extracellular space] ⇌ Acetyl 4-Aminobenzoylglycine Glucuronide [periplasm]. Acetyl 4-Aminobenzoylglycine Glucuronide diffusion extracellular to periplasm, no gene assigned.
- Acetyl 4-Aminobenzoylglycine Glucuronide [periplasm] + H+ [periplasm] → Acetyl 4-Aminobenzoylglycine Glucuronide [cytosol] + H+ [cytosol]. Glucuronate transport in via proton symport Acetyl 4-Aminobenzoylglycine Glucuronide, periplasmatic, no gene assigned.
- Acetyl 4-Aminobenzoylglycine [cytosol] → Acetyl 4-Aminobenzoylglycine [periplasm]. beta-glucuronidase reaction product export Acetyl 4-Aminobenzoylglycine, periplasmatic, no gene assigned.
- Acetyl 4-Aminobenzoylglycine [extracellular space] ⇌ Acetyl 4-Aminobenzoylglycine [periplasm]. Acetyl 4-Aminobenzoylglycine diffusion extracellular to periplasm, no gene assigned.
- Acetate [extracellular space] ⇌ Acetate [periplasm]. acetate diffusion extracellular to periplasm, no gene assigned.
- Acetate [periplasm] ⇌ Acetate [cytosol]. acetate transporter, periplasmatic, no gene assigned.
- Adenosine [extracellular space] ⇌ Adenosine [periplasm]. Adenosine diffusion extracellular to periplasm, no gene assigned.
- Adenosine [periplasm] + H+ [periplasm] ⇌ Adenosine [cytosol] + H+ [cytosol]. Adenosine Transport Cnt3, periplasmatic, no gene assigned.
- Adenosylcobalamin [extracellular space] ⇌ Adenosylcobalamin [periplasm]. Adenosylcobalamin diffusion extracellular to periplasm, no gene assigned.
- Adenosylcobalamin [periplasm] + ATP [cytosol] + H2O [cytosol] → Adenosylcobalamin [cytosol] + ADP [cytosol] + H+ [cytosol] + phosphate [cytosol]. Adenosylcobalamin transport via ABC system, periplasmatic, no gene assigned.
- Adenosylcobalamin [cytosol] → Adenosylcobalamin [periplasm]. Release of B12 by SIMPle Diffusion, periplasmatic, no gene assigned.
- 2-Oxoglutarate [extracellular space] ⇌ 2-Oxoglutarate [periplasm]. 2-Oxoglutarate diffusion extracellular to periplasm, no gene assigned.
- 2-Oxoglutarate [periplasm] + H+ [periplasm] ⇌ 2-Oxoglutarate [cytosol] + H+ [cytosol]. 2-oxoglutarate reversible transport via symport, periplasmatic, no gene assigned.